SRR9220227.asm1 (Gibbons-Lab/2021_microbiome_course_data): Carbohydrate Metabolism
Organism: an organism or community that the file does not name
10 reactions and 8 genes.
The model file names no subsystems; reactions are grouped by the subsystem or pathway that their identifiers have in BiGG, VMH, KEGG or MetaCyc, so a group may be only a fragment of its pathway.

1. 6-phospho-beta-galactosidase (6PGALSZ_1)
   H2O + Lactose-6-phosphate ⇌ D-Galactose 6-phosphate + Beta-D-Glucose  (cytosol)
   Genes: k141_244_112

2. ATP D-glucose 6-phosphotransferase (GLCBPP)
   ATP + Beta-D-Glucose → ADP + Beta D glucose 6 phosphate + H+  (cytosol)
   Genes: k141_511_57

3. Arbutin 6-phosphate glucohydrolase (AB6PGH_1)
   Arbutin 6-phosphate + H2O → Beta D glucose 6 phosphate + Hydroquinone  (cytosol)
   Genes: k141_81_3

4. Acetate CoA ligase AMP-forming (ACOAM)
   Acetate + ATP → Acetyl adenylate + Diphosphate  (cytosol)
   Genes: k141_249_101

5. Acetyl adenylate CoA ligase AMP-forming (AACLAM)
   Acetyl adenylate + CoA ⇌ Acetyl-CoA + AMP  (cytosol)
   Genes: k141_249_101

6. Hexokinase (D-glucose:ATP) (HEX1_1)
   ATP + D-Glucose → ADP + D-Glucose 6-phosphate + H+  (cytosol)
   Genes: k141_511_57

7. Hexokinase (D-fructose:ATP) (HEX7_1)
   ATP + D-Fructose → ADP + D-Fructose 6-phosphate + H+  (cytosol)
   Genes: k141_280_48

8. NAD synthase (nh3) (NADS1_1)
   ATP + Deamino-NAD+ + Ammonium → AMP + NAD+ + Diphosphate + H+  (cytosol)
   Genes: k141_249_36

9. Ribokinase reversible (RBK2)
   ATP + D-Ribose → ADP + Alpha-D-Ribose 5-phosphate + H+  (cytosol)
   Genes: k141_439_33

10. Tagatose-6-phosphate kinase (T6PK)
   ATP + D-Tagatose 6-phosphate → ADP + D-Tagatose 1,6-biphosphate + H+  (cytosol)
   Genes: k141_280_50

Genes: k141_244_112, k141_249_101, k141_81_3, k141_511_57, k141_280_48, k141_249_36, k141_439_33, k141_280_50